Inorganic Ion Transport and Metabolism in Escherichia coli (genome 562.28729)
Subsystem of BiGGr 562_28729, a genome-scale metabolic model of Escherichia coli (genome 562.28729). It holds 68 reactions and 68 genes.
The model file names no subsystems; reactions are grouped by the subsystem or pathway that their identifiers have in BiGG, VMH, KEGG or MetaCyc, so a group may be only a fragment of its pathway.

reaction | equation | compartment | EC | gene rule | PMID
sulfate transport via ABC system (periplasm) | ATP(4-) [cytosol] + H2O [cytosol] + sulfate [periplasm] → ADP(3-) [cytosol] + hydron [cytosol] + phosphate [cytosol] + sulfate [cytosol] | several | 3.6.3.25 | (BAIKNLFN_04755 and BAIKNLFN_04756 and BAIKNLFN_04754 and BAIKNLFN_04757) or (BAIKNLFN_02292 and BAIKNLFN_02293 and BAIKNLFN_02291) or (BAIKNLFN_04754 and BAIKNLFN_04755 and BAIKNLFN_04756 and BAIKNLFN_00791) | -
nitrite transport in via proton symport, reversible (periplasm) | hydron [periplasm] + nitrite [periplasm] ⇌ hydron [cytosol] + nitrite [cytosol] | several | - | BAIKNLFN_03095 or BAIKNLFN_00149 | -
chloride transport out via proton antiport (2:1) (periplasm) | 2 chloride [periplasm] + hydron [cytosol] → 2 chloride [cytosol] + hydron [periplasm] | several | - | BAIKNLFN_01614 | -
potassium transport in via proton symport (periplasm) | hydron [periplasm] + potassium(1+) [periplasm] → hydron [cytosol] + potassium(1+) [cytosol] | several | - | (BAIKNLFN_00670 and BAIKNLFN_03246 and BAIKNLFN_00084) or BAIKNLFN_03122 or BAIKNLFN_00569 | -
selenate glutathione reductase | 4 glutathionate(1-) + 2 hydron + selenite(2-) → selenodiglutathione(2-) + glutathione disulfide(2-) + 3 H2O | cytosol | - | - | -
selenate glutathione reductase II | selenodiglutathione(2-) + hydron + NADPH(4-) → glutathioselenol(1-) + glutathionate(1-) + NADP(3-) | cytosol | - | - | -
selenate glutathione reductase III | glutathioselenol(1-) + NADPH(4-) → glutathionate(1-) + NADP(3-) + selanide | cytosol | - | - | -
arsenate reductase | arsenate(3-) + 2 glutathionate(1-) → arsenite(3-) + glutathione disulfide(2-) + H2O | cytosol | 1.20.4.1 | BAIKNLFN_04822 | -
magnesium (Mg+2) transport in/out via proton antiport (periplasm) | 2 hydron [cytosol] + magnesium(2+) [periplasm] ⇌ 2 hydron [periplasm] + magnesium(2+) [cytosol] | several | - | - | -
aerobactin secretion (to periplasm) | aerobactinate(3-) [cytosol] + hydron [periplasm] → aerobactinate(3-) [periplasm] + hydron [cytosol] | several | - | - | -
enterochelin transport (secretion periplasm) | enterobactin [periplasm] + hydron [periplasm] → enterobactin [extracellular space] + hydron [cytosol] | several | - | BAIKNLFN_05447 | -
ferroxidase | 4 iron(2+) + 4 hydron + dioxygen → 4 iron(3+) + 2 H2O | periplasm | 1.16.3.1 | BAIKNLFN_01581 or BAIKNLFN_00118 | -
iron (III) transport via ABC system (periplasm to cytoplasm) | ATP(4-) [cytosol] + iron(3+) [periplasm] + H2O [cytosol] → ADP(3-) [cytosol] + iron(3+) [cytosol] + hydron [cytosol] + phosphate [cytosol] | several | 3.6.3.30 | - | -
cadmium (Cd+2) transport out via proton antiport (periplasm) | cadmium(2+) [cytosol] + hydron [periplasm] → cadmium(2+) [periplasm] + hydron [cytosol] | several | - | BAIKNLFN_00788 or BAIKNLFN_02280 | -
cadmium (+2) transport in via permease (no H+) | cadmium(2+) [periplasm] → cadmium(2+) [cytosol] | several | - | BAIKNLFN_05451 | -
Cadmium (Cd+2) ABC transporter (periplasm) | ATP(4-) [cytosol] + cadmium(2+) [cytosol] + H2O [cytosol] → ADP(3-) [cytosol] + cadmium(2+) [periplasm] + hydron [cytosol] + phosphate [cytosol] | several | 3.6.3.3, 3.6.3.46 | BAIKNLFN_00250 | -
iron (II) transport in via proton symport (periplasm) | iron(2+) [periplasm] + hydron [periplasm] → iron(2+) [cytosol] + hydron [cytosol] | several | - | BAIKNLFN_04725 | -
iron (Fe+2) transport out via proton antiport (periplasm) | iron(2+) [cytosol] + hydron [periplasm] → iron(2+) [periplasm] + hydron [cytosol] | several | - | BAIKNLFN_00788 | -
iron (II) transport via ABC system (periplasm) | ATP(4-) [cytosol] + iron(2+) [periplasm] + H2O [cytosol] → ADP(3-) [cytosol] + iron(2+) [cytosol] + hydron [cytosol] + phosphate [cytosol] | several | - | BAIKNLFN_00190 | -
iron (+2) transport in via permease (no H+) | iron(2+) [periplasm] → iron(2+) [cytosol] | several | - | BAIKNLFN_05451 | -
sodium proton antiporter (H:NA is 1.5) (periplasm) | 3 hydron [periplasm] + 2 sodium(1+) [cytosol] → 3 hydron [cytosol] + 2 sodium(1+) [periplasm] | several | - | BAIKNLFN_03054 | -
calcium / sodium antiporter (1:1) | calcium(2+) [cytosol] + sodium(1+) [periplasm] ⇌ calcium(2+) [periplasm] + sodium(1+) [cytosol] | several | - | BAIKNLFN_05612 | -
sodium proton antiporter (H:NA is 2) (periplasm) | 2 hydron [periplasm] + sodium(1+) [cytosol] → 2 hydron [cytosol] + sodium(1+) [periplasm] | several | - | BAIKNLFN_01477 | -
sodium transport out via proton antiport (cytoplasm to periplasm) | hydron [periplasm] + sodium(1+) [cytosol] → hydron [cytosol] + sodium(1+) [periplasm] | several | - | BAIKNLFN_02445 or BAIKNLFN_03087 | -
zinc (Zn+2) transport out via proton antiport (periplasm) | hydron [periplasm] + zinc(2+) [cytosol] → hydron [cytosol] + zinc(2+) [periplasm] | several | - | BAIKNLFN_00788 or BAIKNLFN_02280 | -
zinc (Zn+2) transport via ABC system (periplasm) | ATP(4-) [cytosol] + H2O [cytosol] + zinc(2+) [periplasm] → ADP(3-) [cytosol] + hydron [cytosol] + phosphate [cytosol] + zinc(2+) [cytosol] | several | 3.6.3.5 | BAIKNLFN_04039 and BAIKNLFN_04038 and BAIKNLFN_04037 | -
Zinc (Zn+2) ABC transporter, efflux (periplasm) | ATP(4-) [cytosol] + H2O [cytosol] + zinc(2+) [cytosol] → ADP(3-) [cytosol] + hydron [cytosol] + phosphate [cytosol] + zinc(2+) [periplasm] | several | 3.6.3.5 | BAIKNLFN_00250 | -
zinc transport in via permease (no H+) | zinc(2+) [periplasm] → zinc(2+) [cytosol] | several | - | BAIKNLFN_05451 | -
potassium transport out via proton antiport (periplasm) | hydron [periplasm] + potassium(1+) [cytosol] → hydron [cytosol] + potassium(1+) [periplasm] | several | - | BAIKNLFN_00132 or BAIKNLFN_01507 or BAIKNLFN_03087 or BAIKNLFN_02445 | -
Potassium ABC transporter (periplasm) | ATP(4-) [cytosol] + H2O [cytosol] + potassium(1+) [periplasm] → ADP(3-) [cytosol] + hydron [cytosol] + potassium(1+) [cytosol] + phosphate [cytosol] | several | 3.6.3.10, 3.6.3.12 | BAIKNLFN_02225 and BAIKNLFN_02224 and BAIKNLFN_02223 | -
mercury (Hg+2) transport out via proton antiport (periplasm) | hydron [periplasm] + mercury(2+) [cytosol] → hydron [cytosol] + mercury(2+) [periplasm] | several | - | BAIKNLFN_00788 | -
sulfate transport in via proton symport (periplasm to cytoplasm) | hydron [periplasm] + sulfate [periplasm] → hydron [cytosol] + sulfate [cytosol] | several | - | BAIKNLFN_04746 | -
Cuprous Oxidase (Cu+1) | 4 copper(1+) + 4 hydron + dioxygen → 4 copper(2+) + 2 H2O | periplasm | 1.16.3 | BAIKNLFN_01581 | -
copper transport in via permease (no H+) | copper(2+) [periplasm] → copper(2+) [cytosol] | several | - | BAIKNLFN_05451 | -
Copper (Cu+2) ABC transporter (periplasm) | ATP(4-) [cytosol] + copper(2+) [cytosol] + H2O [cytosol] → ADP(3-) [cytosol] + copper(2+) [periplasm] + hydron [cytosol] + phosphate [cytosol] | several | 3.6.3, 3.6.3.4 | BAIKNLFN_00250 | -
cobalt (Co+2) transport out via proton antiport (periplasm) | cobalt(2+) [cytosol] + hydron [periplasm] → cobalt(2+) [periplasm] + hydron [cytosol] | several | - | BAIKNLFN_02280 or BAIKNLFN_00788 | -
cobalt transport in via permease (no H+) | cobalt(2+) [periplasm] → cobalt(2+) [cytosol] | several | - | BAIKNLFN_05451 or BAIKNLFN_00637 | -
Cobalt (Co+2) ABC transporter (periplasm) | ATP(4-) [cytosol] + cobalt(2+) [cytosol] + H2O [cytosol] → ADP(3-) [cytosol] + cobalt(2+) [periplasm] + hydron [cytosol] + phosphate [cytosol] | several | - | BAIKNLFN_00250 | -
calcium (Ca+2) transport out via proton antiport (periplasm) | calcium(2+) [cytosol] + hydron [periplasm] → calcium(2+) [periplasm] + hydron [cytosol] | several | - | BAIKNLFN_03087 | -
nickle (Ni+2) transport out via proton antiport (periplasm) | hydron [periplasm] + nickel(2+) [cytosol] → hydron [cytosol] + nickel(2+) [periplasm] | several | - | BAIKNLFN_00788 or BAIKNLFN_02280 | -
nickel transport via ABC system (uptake, periplasm) | ATP(4-) [cytosol] + H2O [cytosol] + nickel(2+) [periplasm] → ADP(3-) [cytosol] + hydron [cytosol] + nickel(2+) [cytosol] + phosphate [cytosol] | several | 3.6.3.24 | (BAIKNLFN_00261 and BAIKNLFN_00257 and BAIKNLFN_00260 and BAIKNLFN_00258 and BAIKNLFN_00259) or BAIKNLFN_01266 | -
Nickle (Ni+2) ABC transporter (periplasm) | ATP(4-) [cytosol] + H2O [cytosol] + nickel(2+) [cytosol] → ADP(3-) [cytosol] + hydron [cytosol] + nickel(2+) [periplasm] + phosphate [cytosol] | several | 3.6.3.24 | BAIKNLFN_00250 | -
nickel (+2) transport in via permease (no H+) | nickel(2+) [periplasm] → nickel(2+) [cytosol] | several | - | BAIKNLFN_00637 | -
manganese (Mn+2) transport out via proton antiport (periplasm) | hydron [periplasm] + manganese(2+) [cytosol] → hydron [cytosol] + manganese(2+) [periplasm] | several | - | BAIKNLFN_00788 or BAIKNLFN_02280 | -
manganese transport in via permease (no H+) | manganese(2+) [periplasm] → manganese(2+) [cytosol] | several | - | BAIKNLFN_05451 | -
phosphate reversible transport via symport (periplasm) | hydron [periplasm] + phosphate [periplasm] → hydron [cytosol] + phosphate [cytosol] | several | - | BAIKNLFN_00275 or BAIKNLFN_05404 | -
nitrate transport in via nitrite antiport (periplasm) | nitrite [cytosol] + nitrate [periplasm] → nitrite [periplasm] + nitrate [cytosol] | several | - | BAIKNLFN_03095 or BAIKNLFN_03452 | -
Enterochelin Esterase | enterobactin + 3 H2O → 3 N-(2,3-dihydroxybenzoyl)-L-serinate + 3 hydron | cytosol | 3.1.1 | BAIKNLFN_02116 | -
Copper (Cu +1) ABC transporter (periplasm) | ATP(4-) [cytosol] + copper(1+) [cytosol] + H2O [cytosol] → ADP(3-) [cytosol] + copper(1+) [periplasm] + hydron [cytosol] + phosphate [cytosol] | several | 3.6.3.54 | BAIKNLFN_01975 | -
Mercury (Hg+2) ABC transporter (periplasm) | ATP(4-) [cytosol] + H2O [cytosol] + mercury(2+) [cytosol] → ADP(3-) [cytosol] + hydron [cytosol] + mercury(2+) [periplasm] + phosphate [cytosol] | several | - | BAIKNLFN_00250 | -
silver transport out via proton antiport | silver(1+) [cytosol] + hydron [extracellular space] → silver(1+) [extracellular space] + hydron [cytosol] | several | - | BAIKNLFN_02102 and BAIKNLFN_02104 and BAIKNLFN_02103 and BAIKNLFN_02105 | -
ammonia reversible transport (periplasm) | ammonium [periplasm] ⇌ ammonium [cytosol] | several | - | BAIKNLFN_01942 | -
phosphate transport via ABC system (uptake, periplasm) | ATP(4-) [cytosol] + H2O [cytosol] + phosphate [periplasm] → ADP(3-) [cytosol] + hydron [cytosol] + 2 phosphate [cytosol] | several | 3.6.3.27 | BAIKNLFN_00543 and BAIKNLFN_00545 and BAIKNLFN_00546 and BAIKNLFN_00544 | -
tungstate transport via ABC system (periplasm) | ATP(4-) [cytosol] + H2O [cytosol] + tungstate [periplasm] → ADP(3-) [cytosol] + hydron [cytosol] + phosphate [cytosol] + tungstate [cytosol] | several | 3.6.3.55 | BAIKNLFN_02292 and BAIKNLFN_02293 and BAIKNLFN_02291 | -
molybdate transport via ABC system (periplasm) | ATP(4-) [cytosol] + H2O [cytosol] + molybdate [periplasm] → ADP(3-) [cytosol] + hydron [cytosol] + molybdate [cytosol] + phosphate [cytosol] | several | 3.6.3.29 | (BAIKNLFN_02292 and BAIKNLFN_02293 and BAIKNLFN_02291) or (BAIKNLFN_04754 and BAIKNLFN_04755 and BAIKNLFN_04756 and BAIKNLFN_00791) or (BAIKNLFN_04757 and BAIKNLFN_04754 and BAIKNLFN_04755 and BAIKNLFN_04756) | -
Magnesium (Mg+2) ABC transporter (ubtake, periplasm) | ATP(4-) [cytosol] + H2O [cytosol] + magnesium(2+) [periplasm] → ADP(3-) [cytosol] + hydron [cytosol] + magnesium(2+) [cytosol] + phosphate [cytosol] | several | 3.6.3.2 | BAIKNLFN_01266 | -
magnesium (+2) transport in via diffusion | magnesium(2+) [periplasm] → magnesium(2+) [cytosol] | several | - | BAIKNLFN_00637 | -
selenatenate transport via ABC system (periplasm) | ATP(4-) [cytosol] + H2O [cytosol] + selenate [periplasm] → ADP(3-) [cytosol] + hydron [cytosol] + phosphate [cytosol] + selenate [cytosol] | several | - | (BAIKNLFN_04755 and BAIKNLFN_04754 and BAIKNLFN_04757 and BAIKNLFN_04756) or (BAIKNLFN_04755 and BAIKNLFN_04754 and BAIKNLFN_00791 and BAIKNLFN_04756) | -
selenate reductase | menaquinol-8 + selenate → H2O + menaquinone-8 + selenite(2-) | cytosol | - | BAIKNLFN_03611 and BAIKNLFN_03612 and BAIKNLFN_03610 and BAIKNLFN_03609 | -
chloride ion transport in via diffusion (periplasm) | chloride [periplasm] → chloride [cytosol] | several | - | BAIKNLFN_03614 | -
phosphate export via facillated diffusion (periplasm) | phosphate [cytosol] → phosphate [periplasm] | several | - | BAIKNLFN_00901 | -
aminoalkylphosphonate N-acetyltransferase | acetyl-CoA(4-) + (aminomethyl)phosphonate(1-) → (acetamidomethyl)phosphonate(1-) + coenzyme A(4-) | cytosol | - | BAIKNLFN_01056 | -
selenite ABC transporter (periplasm) | ATP(4-) [cytosol] + H2O [cytosol] + selenite(2-) [periplasm] → ADP(3-) [cytosol] + hydron [cytosol] + phosphate [cytosol] + selenite(2-) [cytosol] | several | - | (BAIKNLFN_04755 and BAIKNLFN_04754 and BAIKNLFN_04757 and BAIKNLFN_04756) or (BAIKNLFN_04755 and BAIKNLFN_04754 and BAIKNLFN_00791 and BAIKNLFN_04756) | -
o2 transport via diffusion (periplasm) | dioxygen [periplasm] ⇌ dioxygen [cytosol] | several | - | none (spontaneous) | -
Hydrogen sulfide oxidation | hydrogen sulfide + 2 dioxygen → 2 hydron + sulfate | cytosol | - | - | -
NO transport (diffusion) | nitric oxide [periplasm] ⇌ nitric oxide [cytosol] | several | - | none (spontaneous) | -
nitrious oxide transport (diffusion) | dinitrogen oxide [periplasm] ⇌ dinitrogen oxide [cytosol] | several | - | none (spontaneous) | -
SO2 transport via diffusion (periplasm) | sulfur dioxide [periplasm] ⇌ sulfur dioxide [cytosol] | several | - | none (spontaneous) | -

Genes: BAIKNLFN_04755, BAIKNLFN_04756, BAIKNLFN_04754, BAIKNLFN_04757, BAIKNLFN_02292, BAIKNLFN_02293, BAIKNLFN_02291, BAIKNLFN_00791, BAIKNLFN_00670, BAIKNLFN_03246, BAIKNLFN_00084, BAIKNLFN_03122, BAIKNLFN_00569, BAIKNLFN_00190, BAIKNLFN_02116, BAIKNLFN_05447, BAIKNLFN_01975, BAIKNLFN_00250, BAIKNLFN_01581, BAIKNLFN_00118, BAIKNLFN_02102, BAIKNLFN_02104, BAIKNLFN_02103, BAIKNLFN_02105, BAIKNLFN_00788, BAIKNLFN_02280, BAIKNLFN_04039, BAIKNLFN_04038, BAIKNLFN_04037, BAIKNLFN_04725, BAIKNLFN_02225, BAIKNLFN_02224, BAIKNLFN_02223, BAIKNLFN_03054, BAIKNLFN_01477, BAIKNLFN_01942, BAIKNLFN_03095, BAIKNLFN_00149, BAIKNLFN_03452, BAIKNLFN_00543, BAIKNLFN_00545, BAIKNLFN_00546, BAIKNLFN_00544, BAIKNLFN_00261, BAIKNLFN_00257, BAIKNLFN_00260, BAIKNLFN_00258, BAIKNLFN_00259, BAIKNLFN_01266, BAIKNLFN_04822, BAIKNLFN_00132, BAIKNLFN_01507, BAIKNLFN_03087, BAIKNLFN_02445, BAIKNLFN_04746, BAIKNLFN_05451, BAIKNLFN_00637, BAIKNLFN_05612, BAIKNLFN_01614, BAIKNLFN_03611, BAIKNLFN_03612, BAIKNLFN_03610, BAIKNLFN_03609, BAIKNLFN_00275, BAIKNLFN_05404, BAIKNLFN_03614, BAIKNLFN_00901, BAIKNLFN_01056